One subsystem of 673.18 (emmamglass/ProbioticsAndWomensHealth), a genome-scale metabolic model of Grimontia hollisae: 36 reactions and 43 genes.
The model file names no subsystems; reactions are grouped by the subsystem or pathway that their identifiers have in BiGG, VMH, KEGG or MetaCyc, so a group may be only a fragment of its pathway.
Gene identifiers with a prefix, such as gho:AL542_08320, appear to be sequence matches in KEGG and can belong to other species.

- N-Acetylornithine + 2-Oxoglutarate <=> 2-Acetamido-5-oxopentanoate + L-Glutamate in the cytosol. 2-N-acetyl-L-ornithine:2-oxoglutarate 5-aminotransferase (EC 2.6.1.11), encoded by gho:AL542_08320.
- N-Succinyl-L-glutamate + H2O <=> L-Glutamate + Succinate in the cytosol. N-Succinyl-L-Glutamate Amidohydrolase (EC 3.5.1.96), encoded by gho:AL542_17255.
- Acetyl-CoA + L-Glutamate => N-Acetyl-L-glutamate + CoA + H+ in the cytosol. Amino-Acid N-Acetyltransferase (EC 2.3.1.1), encoded by gry:D7I44_05765 or rmr:Rmar_2578 or gho:AL542_06270 or gho:AL542_08430.
- ATP + N-Acetyl-L-glutamate <=> ADP + n-acetylglutamyl-phosphate in the cytosol. ACETYLGLUTKIN-RXN (EC 2.7.2.8), encoded by gho:AL542_08440.
- n-acetylglutamyl-phosphate + NADPH + H+ <=> NADP + Phosphate + 2-Acetamido-5-oxopentanoate in the cytosol. N-Acetyl-G-Glutamyl-Phosphate Reductase, Irreversible, Mitochondrial (EC 1.2.1.38), encoded by gho:AL542_08445.
- L-Glutamate5-semialdehyde + H2O + NAD <=> NADH + L-Glutamate + 2 H+ in the cytosol. L-Glutamate 5-semialdehyde:NAD+ oxidoreductase (EC 1.2.1.88, 1.5.1.12), encoded by tii:DY252_15065 or gho:AL542_00220.
- ATP + L-Glutamate <=> ADP + L-Glutamyl 5-phosphate in the cytosol. ATP-L-glutamate 5-phosphotransferase (EC 2.7.2.11), encoded by gho:AL542_13320.
- L-Glutamyl 5-phosphate + NADPH + H+ => NADP + Phosphate + L-Glutamate5-semialdehyde in the cytosol. Glutamate-5-Semialdehyde Dehydrogenase, Glyoxysome (EC 1.2.1.41), encoded by rti:DC20_18195 or gho:AL542_13325.
- (2S,4R)-2-amino-4-hydroxypentanedioate + 2-Oxoglutarate <=> (2R)-2-hydroxy-4-oxopentanedioate + L-Glutamate in the cytosol. L-erythro-4-Hydroxyglutamate:2-oxoglutarate aminotransferase (EC 2.6.1.1, 2.6.1.23), encoded by gho:AL542_01455.
- L-Proline + NADP <=> 1-Pyrroline-5-carboxylate + NADPH + 2 H+ in the cytosol. 1-pyrroline-5-carboxylate reductase (EC 1.5.1.2), encoded by fpla:A4U99_07255 or gho:AL542_07065 or aka:TKWG_11425.
- NAD + L-Proline <=> NADH + 2 H+ + 1-Pyrroline-5-carboxylate in the cytosol. 1-pyrroline-5-carboxylate reductase (EC 1.5.1.2), encoded by fpla:A4U99_07255 or gho:AL542_07065 or aka:TKWG_11425.
- trans-4-Hydroxy-L-proline + NAD <=> 3-Hydroxy-L-1-pyrroline-5-carboxylate + NADH + 2 H+ in the cytosol. HPROa (EC 1.5.1.2), encoded by fpla:A4U99_07255 or gho:AL542_07065 or aka:TKWG_11425.
- NADP + trans-4-Hydroxy-L-proline <=> NADPH + 2 H+ + 3-Hydroxy-L-1-pyrroline-5-carboxylate in the cytosol. L-hydroxyproline dehydrogenase (NADP) (EC 1.5.1.2), encoded by fpla:A4U99_07255 or gho:AL542_07065 or aka:TKWG_11425.
- gamma-L-Glutamylputrescine + H2O + O2 => gamma-glutamyl-gamma-butyraldehyde + NH3 + H2O2 in the cytosol. rxn05124 (EC 1.4.3.-, 1.4.3.M3), encoded by gho:AL542_15120 or hbe:BEI_2585.
- L-Arginine + H+ <=> CO2 + Agmatine in the cytosol. ARGDC (EC 4.1.1.19), encoded by gho:AL542_13745.
- Agmatine + H2O => Urea + Putrescine in the cytosol. Agmatinase (EC 3.5.3.11), encoded by gho:AL542_13740.
- ATP + Urea + H2CO3 <=> ADP + Phosphate + H+ + Allophanate in the cytosol. Urea:carbon-dioxide ligase (ADP-forming) (EC 6.3.4.6), encoded by gho:AL542_03400.
- Allophanate + H2O + 3 H+ => 2 CO2 + 2 NH3 in the cytosol. Urea-1-carboxylate amidohydrolase (EC 3.5.1.54), encoded by acb:A1S_1269 or psb:Psyr_2720 or ndp:E2C04_14660 or rru:Rru_A1505.
- H2O + L-Arginine <=> Ornithine + Urea in the cytosol. ARGINASE-RXN (EC 3.5.3.1), encoded by gho:AL542_03250.
- Ornithine + Carbamoylphosphate => Citrulline + Phosphate + H+ in the cytosol. Carbamoyl-phosphate:L-ornithine carbamoyltransferase (EC 2.1.3.3), encoded by gho:AL542_12040.
- Ornithine + H+ => CO2 + Putrescine in the cytosol. Ornithine Decarboxylase (EC 4.1.1.17), encoded by nsh:GXM_10276.
- Putrescine + Acetyl-CoA => N-Acetylputrescine + CoA + H+ in the cytosol. Acetyl-Coa:Putrescine N-Acetyltransferase (EC 2.3.1.57), encoded by nac:AQV86_03820 or fnu:FN1057 or bmq:BMQ_1739.
- NADPH + H+ + Putrescine + L-Aspartate4-semialdehyde <=> (2S)-2-amino-5-[(3-aminopropyl)amino]pentanoate + H2O + NADP in the cytosol. Carboxyspermidine:Nadp+ Oxidoreductase (EC 1.5.1.-, 1.5.1.43), encoded by gho:AL542_15065.
- (2S)-2-amino-5-[(3-aminopropyl)amino]pentanoate + H+ => Spermidine + CO2 in the cytosol. carboxyspermidine carboxy-lyase (spermidine-forming) (EC 4.1.1.-, 4.1.1.96), encoded by gho:AL542_15070.
- Pyruvate + Putrescine <=> L-Alanine + 4-Aminobutanal in the cytosol. putrescine:pyruvate aminotransferase (EC 2.6.1.-, 2.6.1.113, 2.6.1.29), encoded by pset:THL1_2768.
- 4-Aminobutanal + H2O + NADP <=> NADPH + 2 H+ + GABA in the cytosol. 4-Aminobutyraldehyde:NAD+ oxidoreductase (EC 1.2.1.3), encoded by bxe:Bxe_A0172.
- H2O + NAD + 4-Aminobutanal <=> NADH + 2 H+ + GABA in the cytosol. 1-pyrroline dehydrogenase (EC 1.2.1.-, 1.2.1.19, 1.2.1.3), encoded by bxe:Bxe_A0172.
- 1,3-Propanediamine + NADPH + H+ + L-Aspartate4-semialdehyde <=> (2S)-2-amino-4-[(3-aminopropyl)amino]butanoate + H2O + NADP in the cytosol. Carboxynorspermidine:Nadp+ Oxidoreductase (EC 1.5.1.-, 1.5.1.43), encoded by gho:AL542_15065.
- (2S)-2-amino-4-[(3-aminopropyl)amino]butanoate + H+ => Bis(3-aminopropyl)amine + CO2 in the cytosol. carboxynorspermidine carboxy-lyase (norspermidine-forming) (EC 4.1.1.-, 4.1.1.96), encoded by gho:AL542_15070.
- 4-Hydroxy-L-glutamate + NADH + 2 H+ <=> L-4-Hydroxyglutamatesemialdehyde + H2O + NAD in the cytosol. L-erythro-4-Hydroxyglutamate:NAD+ oxidoreductase (EC 1.5.1.12, 1.5.99.8), encoded by tii:DY252_15065 or gho:AL542_00220.
- trans-4-Hydroxy-L-proline <=> cis-4-Hydroxy-D-proline in the cytosol. trans-4-Hydroxy-L-proline 2-epimerase (EC 5.1.1.8), encoded by ddr:Deide_1p00350.
- N4-Acetylaminobutanal + H2O + NAD <=> 4-Acetamidobutanoate + NADH + 2 H+ in the cytosol. N4-Acetylaminobutanal:NAD+ oxidoreductase (EC 1.2.1.3), encoded by bxe:Bxe_A0172.
- 4-Guanidinobutanamide + H2O => 4-Guanidinobutanoate + NH3 in the cytosol. 4-Guanidinobutanamide amidohydrolase (EC 3.5.1.4), encoded by lagg:B0E33_10030 or vei:Veis_0353.
- L-Arginine + Succinyl-CoA => N2-Succinyl-L-arginine + CoA + H+ in the cytosol. Succinyl-Coa:L-Arginine N2-Succinyltransferase (EC 2.3.1.109), encoded by gho:AL542_08315.
- N-Methylhydantoin + 2 H2O + ATP => N-Carbamoylsarcosine + ADP + Phosphate + 2 H+ in the cytosol. N-Methylimidazolidine-2,4-dione amidohydrolase (ATP-hydrolysing) (EC 3.5.2.14), encoded by bts:Btus_1120 or hpy:HP0695.
- N-Succinyl-L-glutamate 5-semialdehyde + H2O + NAD <=> NADH + 2 H+ + N-Succinyl-L-glutamate in the cytosol. N-Succinyl-L-Glutamate 5-Semialdehyde:Nad+ Oxidoreductase (EC 1.2.1.-, 1.2.1.71), encoded by gho:AL542_08310.

Subsystem: Arginine and proline metabolism